Other Amino Acid Metabolism in an organism or community that the file does not name
Subsystem of SRR9222068.asm1 (Gibbons-Lab/2021_microbiome_course_data), a genome-scale metabolic model of an organism or community that the file does not name. It holds 4 reactions and 3 genes.
The model file names no subsystems; reactions are grouped by the subsystem or pathway that their identifiers have in BiGG, VMH, KEGG or MetaCyc, so a group may be only a fragment of its pathway.

reaction | equation | compartment | EC | gene rule | PMID
AABTN: 4 acetamidobutyrate deacetylase | 4 Acetamidobutanoate + H2O => 4-Aminobutanoate + Acetate | cytosol | 3.5.1.63 | - | -
CHOLD: Choline dehydrogenase | Choline + NAD+ => Betaine aldehyde + H+ + NADH | cytosol | 1.1.1.1 | k79_106_55 or k79_129_92 | -
DALAOX: D amino acid oxidase | D-Alanine + H2O + O2 => Hydrogen peroxide + Ammonium + Pyruvate | cytosol | 1.4.3.19, 1.4.3.3 | k79_91_10 | -
NH4OHDs: NH4OH dissociation | H+ + Ammonium hydroxide <=> H2O + Ammonium | cytosol | - | - | -

Genes: k79_106_55, k79_129_92, k79_91_10